Lahtvee2016 - Automatically generated model for S. cerevisiae - etoh60_3 (BioModels MODEL1511100008), a genome-scale metabolic model of Saccharomyces cerevisiae: subsystems with one or two reactions

Aminosugars metabolism
- sn-glycerol 3-phosphate + H2O => glycerol + phosphate in the cytosol. (DL)-glycerol-3-phosphatase 2 (EC 3.1.3.-), no gene assigned.

Arginine and Proline Metabolism
- acetyl-CoA + L-glutamate <=> CoA + N-acetyl-L-glutamate in the mitochondria. N-acteylglutamate synthase, mitochondrial, no gene assigned.

Asparagine metabolism
- L-asparagine + H2O => L-aspartate + NH3 in the cytosol. L-asparaginase 1 (EC 3.5.1.1), no gene assigned.

BI
- NADP(+) + alpha-D-glucose 6-phosphate <=> NADPH + 6-O-phosphono-D-glucono-1,5-lactone in the cytosol. Glucose-6-phosphate 1-dehydrogenase (EC 1.1.1.49), no gene assigned.

Citric Acid Cycle
- 2-oxoglutarate + lipoamide <=> S-succinyldihydrolipoamide + CO2 in the mitochondria. oxoglutarate dehydrogenase (lipoamide), no gene assigned.
- S-succinyldihydrolipoamide + CoA <=> succinyl-CoA + dihydrolipoamide in the mitochondria. oxoglutarate dehydrogenase (dihydrolipoamide S-succinyltransferase), no gene assigned.

Galactose metabolism
- maltose + H2O => 2 alpha-D-glucose in the cytosol. alpha-glucosidase (EC 3.2.1.20), no gene assigned.
- D-glucose 1-phosphate + UTP <=> UDP-glucose + diphosphate in the cytosol. UTP--glucose-1-phosphate uridylyltransferase (EC 2.7.7.9), no gene assigned.

Glutathione metabolism
- oxidized glutathione + NADPH => 2 glutathione + NADP(+) in the cytosol. Glutathione reductase (EC 1.8.1.7), no gene assigned.
- 2 glutathione + hydrogen peroxide <=> oxidized glutathione + 2 H2O in the cytosol. Glutathione peroxidase 1 (EC 1.11.1.9), no gene assigned.

Glycerolipid Metabolism
- NADP(+) + glycerol => NADPH + glycerone in the cytosol. Glycerol dehydrogenase (NADP-dependent), no gene assigned.

Glycine, serine and threonine metabolism
- L-serine <=> D-serine in the cytosol. serine racemase; (EC 5.1.1.10, 5.1.1.18), no gene assigned.

Glycogen metabolism
- UDP-glucose => UDP + glycogen in the cytosol. Glycogen [starch] synthase isoform 1 (EC 2.4.1.11), no gene assigned.
- phosphate + glycogen => D-glucose 1-phosphate in the cytosol. 1,4-alpha-glucan-branching enzyme (EC 2.4.1.18), no gene assigned.

Glycoprotein metabolism
- GDP-mannose + dolichyl phosphate => GDP + dolichyl phosphate D-mannose in the cytosol. Dolichol-phosphate mannosyltransferase (EC 2.4.1.83), no gene assigned.
- dolichyl phosphate D-mannose => dolichyl phosphate + mannan in the cytosol. Dolichyl-phosphate-mannose--protein mannosyltransferase 1 (EC 2.4.1.109), no gene assigned.

Histidine biosynthesis
- (-)-ureidoglycolate <=> glyoxylate + CO2 + 2 NH3 in the cytosol. Ureidoglycolate hydrolase (EC 3.5.3.19), no gene assigned.
- ATP + D-ribose 5-phosphate <=> AMP + 5-phospho-alpha-D-ribose 1-diphosphate in the cytosol. Ribose-phosphate pyrophosphokinase 1 (EC 2.7.6.1), no gene assigned.

Metabolism of other sugars
- sucrose [extracellular] + H2O [cytosol] => alpha-D-glucose [extracellular] + D-fructose [extracellular]. Invertase 2 (EC 3.2.1.26), no gene assigned.

Methionine Metabolism
- L-cysteine + O-acetyl-L-homoserine <=> acetate + L-cystathionine in the cytosol. metb1, no gene assigned.

Mitochondrial type II fatty acid synthase
- malonyl-CoA + acyl-carrier protein <=> CoA + malonyl-[acp] in the mitochondria. Malonyl CoA-acyl carrier protein transacylase, mitochondrial (EC 2.3.1.39), no gene assigned.

Nicotinic acid synthesis from TRP
- ATP + NAD(+) => ADP + NADP(+) in the mitochondria. NADH kinase POS5, mitochondrial (EC 2.7.1.86), no gene assigned.
- NADP(+) + H2O => NAD(+) + phosphate in the mitochondria. NADP phosphatase (EC 3.1.2.-), no gene assigned.

Other Amino Acid Metabolism
- 2 reduced glutathione + hydrogen peroxide => oxidized glutathione + 2 H2O in the cytosol. glutathione peridoxase, no gene assigned.

Phospholipid Metabolism
- ATP + myo-inositol hexakisphosphate => ADP + 5-diphosphoinositol pentakisphosphate in the cytosol. 5-diphosphoinositol-1,2,3,4,6-pentakisphosphate synthase, no gene assigned.
- 5-diphosphoinositol pentakisphosphate + H2O => myo-inositol hexakisphosphate + phosphate in the cytosol. 5-diphosphoinositol-1,2,3,4,6-pentakisphosphate diphosphohydrolase, no gene assigned.

Purine and Pyrimidine Biosynthesis
- P1,P4-bis(5'-adenosyl) tetraphosphate + H2O <=> 2 ADP in the cytosol. Ap4A hydrolase, no gene assigned.

Pyridoxine (vitamin B6) metabolism
- ATP + pyridoxamine => ADP + pyridoxamine 5'-phosphate in the cytosol. Pyridoxine kinase (EC 2.7.1.35), no gene assigned.
- pyridoxamine 5'-phosphate + H2O => pyridoxamine + phosphate in the cytosol. Hypothetical enzyme (EC 3.1.3.-), no gene assigned.

Starch and sucrose metabolism
- UDP-glucose => UDP + 1,3-beta-D-glucan in the cytosol. 1,3-beta-D-glucan-UDP glucosyltransferase (EC 2.4.1.34), no gene assigned.
- H2O + 1,3-beta-D-glucan => alpha-D-glucose in the cytosol. Glucan 1,3-beta-glucosidase (EC 3.2.1.58), no gene assigned.

Transport, Mitochondrial
- GDP [mitochondria] + GTP [cytosol] + H(+) [cytosol] => GDP [cytosol] + GTP [mitochondria] + H(+) [mitochondria]. GTP/GDP translocase, mitochondrial (electroneutral), no gene assigned.
- 2-oxoglutarate [cytosol] + citrate [mitochondria] <=> 2-oxoglutarate [mitochondria] + citrate [cytosol]. AKG transporter, mitochonrial, no gene assigned.

Tyrosine, Tryptophan, and Phenylalanine Metabolism
- L-formylkynurenine + H2O <=> L-kynurenine + formate in the cytosol. N-Formyl-L-kynurenine amidohydrolase, no gene assigned.

Pantothenate and CoA biosynthesis
- L-cysteine + CTP + (R)-4'-phosphopantothenate => CMP + diphosphate + N-((R)-4'-phosphopantothenoyl)-L-cysteine in the cytosol. phosphopantothenoylcysteine synthetase, no gene assigned.